results_no_weight_file (opencobra/cobratoolbox): gossypetin metabolism
Organism: Escherichia coli str. K-12 substr. MG1655
3 reactions.
The model file names no subsystems; reactions are grouped by the subsystem or pathway that their identifiers have in BiGG, VMH, KEGG or MetaCyc, so a group may be only a fragment of its pathway.

1. S-Adenosyl-L-methionine:3,3',4',5,7,8-hexahydroxyflavone
   amet + 3,3',4',5,7,8-Hexahydroxyflavone <=> S-Adenosyl-L-homocysteine + 3,3',4',5,7-Pentahydroxy-8-methoxyflavone  (cytosol)

2. S-Adenosyl-L-methionine:3,3',4',5,7,8-hexahydroxyflavone
   amet + 3,3',4',5,7,8-Hexahydroxyflavone <=> S-Adenosyl-L-homocysteine + 3,3',4',5,7-Pentahydroxy-8-methoxyflavone  (extracellular space)

3. S-Adenosyl-L-methionine:3,3',4',5,7,8-hexahydroxyflavone
   amet + 3,3',4',5,7,8-Hexahydroxyflavone <=> S-Adenosyl-L-homocysteine + 3,3',4',5,7-Pentahydroxy-8-methoxyflavone  (periplasm)